One subsystem of AGORA2 Escherichia coli DEC15D, a genome-scale metabolic model of Escherichia coli DEC15D, version 2.01: 18 reactions and 26 genes.

1. 5-Hydroxy-L-Tryptophan Decarboxy-Lyase, EC 4.1.1.28
   5-hydroxy-L-tryptophan + H+ → CO2 + Serotonin  (cytosol)
   Genes: BE35_RS03280 or WP_001005579.1

2. 5-Hydroxykynurenamine Decarboxy-Lyase, EC 4.1.1.28
   5-hydroxykynurenine + H+ → 5-Hydroxykynurenamine + CO2  (cytosol)
   Genes: BE35_RS03280 or WP_001005579.1

3. Acetyl Coenzyme A C-Acetyltransferase, EC 2.3.1.9
   2 Acetyl-CoA ⇌ Acetoacetyl-CoA + CoA  (cytosol)
   Genes: (WP_000531953.1 or WP_000438788.1 or BE35_RS11865 or BE35_RS04085) or (WP_000656029.1 or BE35_RS11865 or BE35_RS04085 or BE35_RS09315)

4. anthranilate synthase, EC 4.1.3.27
   chorismate + L-glutamine → anthranilate + L-glutamate + H+ + Pyruvate  (cytosol)
   Genes: 868209.3.1355_2_5.peg or 868209.3.1356_1.peg

5. anthranilate phosphoribosyltransferase, EC 2.4.2.18
   anthranilate + 5-Phospho-alpha-D-ribose 1-diphosphate → Diphosphate + N-(5-Phospho-D-ribosyl)anthranilate  (cytosol)
   Genes: 868209.3.1355_2_5.peg

6. phosphoribosylanthranilate isomerase, EC 5.3.1.24
   N-(5-Phospho-D-ribosyl)anthranilate ⇌ 1-(2-Carboxyphenylamino)-1-deoxy-D-ribulose 5-phosphate  (cytosol)
   Genes: 868209.3.1354_9_6.peg

7. indole-3-glycerol-phosphate synthase, EC 4.1.1.48
   1-(2-Carboxyphenylamino)-1-deoxy-D-ribulose 5-phosphate + H+ → C-(3-Indolyl)-glycerol 3-phosphate + CO2 + H2O  (cytosol)
   Genes: 868209.3.1354_9_6.peg

8. tryptophan synthase (indoleglycerol phosphate), EC 4.2.1.20
   C-(3-Indolyl)-glycerol 3-phosphate + L-serine → Glyceraldehyde 3-phosphate + H2O + L-tryptophan  (cytosol)
   Genes: 868209.3.1352_10.peg or 868209.3.1353_11.peg

9. (1S,2R)-1-C-(indol-3-yl)glycerol 3-phosphate, EC 4.2.1.20
   C-(3-Indolyl)-glycerol 3-phosphate ⇌ Glyceraldehyde 3-phosphate + Indole  (cytosol)
   Genes: (BE35_RS17495 and BE35_RS17500) or BE35_RS22905

10. tryptophan synthase (indole), EC 4.2.1.122, 4.2.1.20
   Indole + L-serine → H2O + L-tryptophan  (cytosol)
   Genes: (BE35_RS17500 and BE35_RS17495) or BE35_RS22905

11. L-Tryptophan Decarboxy-Lyase, EC 4.1.1.28
   H+ + L-tryptophan → CO2 + Tryptamine  (cytosol)
   Genes: WP_001005579.1 or BE35_RS03280

12. Tryptophan 2-monooxygenase, EC 1.13.12.3
   O2 + L-tryptophan → CO2 + H2O + Indole-3-acetamide  (cytosol)

13. Tryptophanase (L-tryptophan) irreversible
   H2O + L-tryptophan → Indole + Ammonium + Pyruvate  (cytosol)

14. anthranilate synthase 2, EC 4.1.3.27
   chorismate + Ammonium → anthranilate + H2O + H+ + Pyruvate  (cytosol)
   Genes: (BE35_RS17480 and BE35_RS17485) or (BE35_RS23075 or WP_000052173.1)

15. 5-(2-Formylethyl)-4,6-dihydroxypicolinate: NADP+ Oxidoreductase
   5-(beta-Formylethyl)-4,6-dihydroxypicolinate + H2O + NADP+ ⇌ 5-(beta-Carboxyethyl)-4,6-dihydroxypicolinate + 2 H+ + NADPH  (cytosol)
   Genes: WP_000799956.1 or WP_001289165.1 or BE35_RS06395

16. 5-(2-Formylethyl)-4,6-dihydroxypicolinate: NAD+ Oxidoreductase
   5-(beta-Formylethyl)-4,6-dihydroxypicolinate + H2O + NAD+ ⇌ 5-(beta-Carboxyethyl)-4,6-dihydroxypicolinate + 2 H+ + NADH  (cytosol)
   Genes: BE35_RS06395 or WP_001289165.1 or WP_000799956.1

17. Catalase, EC 1.11.1.6
   2 3-hydroxyanthranilate + 4 O2 → Cinnavalininate + 2 Hydrogen peroxide + 4 H+ + 2 superoxide  (cytosol)
   Genes: BE35_RS03345 or BE35_RS15215

18. Picolinic Acid Decarboxylase, EC 4.1.1.45
   cis,cis-2-amino-3-(3-oxoprop-1-enyl)but-2-enedioate + H+ → 2-aminomuconate 6-semialdehyde(1-) + CO2  (cytosol)
   Genes: WP_000312542.1

Subsystem: Tryptophan metabolism